Nucleotide metabolism - Prionailurus viverrinus (fishing cat)
KEGG pathway pviv01232
Organism: Prionailurus viverrinus (fishing cat) (Eukaryotes > Animals > Mammals > Carnivora)
Derived from the reference map by orthology, which does not show that the pathway is active here.
Class: Pathway map

Deoxyribonucleotide biosynthesis, ADP/GDP/CDP/UDP => dATP/dGTP/dCTP/dUTP (module M00053, complete in this genome)
1. ADP => dADP. dADP + Thioredoxin disulfide + H2O <=> Thioredoxin + ADP (R02017, EC 1.17.4.1). Catalysed by ribonucleoside-diphosphate reductase subunit M1: RRM1 (125177198); ribonucleoside-diphosphate reductase subunit M2: RRM2B (125156399), RRM2 (125158332).
2. dADP <=> dATP. ATP + dADP <=> ADP + dATP (R01137, EC 2.7.4.6). Catalysed by nucleoside-diphosphate kinase: 125151833, 125151834, NME3 (125154365), NME4 (125154792), NME7 (125154990), 125158691, NME6 (125160102); adenylate/nucleoside-diphosphate kinase: AK9 (125166365).
3. New starting compound: GDP => dGDP. dGDP + Thioredoxin disulfide + H2O <=> GDP + Thioredoxin (R02019, EC 1.17.4.1). Catalysed by ribonucleoside-diphosphate reductase subunit M1: RRM1; ribonucleoside-diphosphate reductase subunit M2: RRM2B, RRM2.
4. dGDP <=> dGTP. ATP + dGDP <=> ADP + dGTP (R01857, EC 2.7.4.6). Catalysed by nucleoside-diphosphate kinase: 125151833, 125151834, NME3, NME4, NME7, 125158691, NME6; adenylate/nucleoside-diphosphate kinase: AK9.
5. New starting compound: CDP => dCDP. dCDP + Thioredoxin disulfide + H2O <=> Thioredoxin + CDP (R02024, EC 1.17.4.1). Catalysed by ribonucleoside-diphosphate reductase subunit M1: RRM1; ribonucleoside-diphosphate reductase subunit M2: RRM2B, RRM2.
6. dCDP <=> dCTP. ATP + dCDP <=> ADP + dCTP (R02326, EC 2.7.4.6). Catalysed by nucleoside-diphosphate kinase: 125151833, 125151834, NME3, NME4, NME7, 125158691, NME6; adenylate/nucleoside-diphosphate kinase: AK9.
7. New starting compound: UDP <=> dUDP. dUDP + Thioredoxin disulfide + H2O <=> Thioredoxin + UDP (R02018, EC 1.17.4.1). Catalysed by ribonucleoside-diphosphate reductase subunit M1: RRM1; ribonucleoside-diphosphate reductase subunit M2: RRM2B, RRM2.
8. dUDP <=> dUTP. ATP + dUDP <=> ADP + dUTP (R02331, EC 2.7.4.6). Catalysed by nucleoside-diphosphate kinase: 125151833, 125151834, NME3, NME4, NME7, 125158691, NME6; adenylate/nucleoside-diphosphate kinase: AK9.

Adenine ribonucleotide degradation, AMP => Urate (module M00958, complete in this genome)
1. AMP => IMP. AMP + H2O <=> IMP + Ammonia (R00181, EC 3.5.4.6). Catalysed by AMP deaminase: AMPD2 (125171550), AMPD1 (125173503), AMPD3 (125176357).
2. IMP => Inosine. IMP + H2O <=> Inosine + Orthophosphate (R01126, EC 3.1.3.5). Catalysed by 5'-nucleotidase: NT5C2 (125148180), NT5M (125151287), NT5C (125151904), NT5C1B (125162745), NT5DC4 (125162961), NT5C1A (125173287); 5'-nucleotidase: NT5E (125166227).
3. From the substrate of step 1: AMP => Adenosine. AMP + H2O <=> Adenosine + Orthophosphate (R00183, EC 3.1.3.5). Catalysed by 5'-nucleotidase: NT5C2, NT5M, NT5C, NT5C1B, NT5DC4, NT5C1A; 5'-nucleotidase: NT5E.
4. Adenosine => Inosine. Adenosine + H2O <=> Inosine + Ammonia (R01560, EC 3.5.4.4). Catalysed by adenosine deaminase: ADA (125162120); purine-nucleoside/S-methyl-5'-thioadenosine phosphorylase / adenosine deaminase: LACC1 (125165865); adenosine deaminase CECR1: ADA2 (125170401).
5. Inosine <=> Hypoxanthine. Inosine + Orthophosphate <=> Hypoxanthine + alpha-D-Ribose 1-phosphate (R01863, EC 2.4.2.1). Catalysed by purine-nucleoside phosphorylase: PNP (125168581); purine-nucleoside/S-methyl-5'-thioadenosine phosphorylase / adenosine deaminase: LACC1.
6. Hypoxanthine => Xanthine. Hypoxanthine + NAD+ + H2O <=> Xanthine + NADH + H+ (R01768, EC 1.17.1.4). Catalysed by xanthine dehydrogenase/oxidase: 125162181, XDH (125162193). Alternatively: Hypoxanthine + Oxygen + H2O <=> Xanthine + Hydrogen peroxide (R01769, EC 1.17.3.2). Catalysed by xanthine dehydrogenase/oxidase: 125162181, XDH.
7. Xanthine => Urate. Xanthine + NAD+ + H2O <=> Urate + NADH + H+ (R02103, EC 1.17.1.4). Catalysed by xanthine dehydrogenase/oxidase: 125162181, XDH. Alternatively: Xanthine + H2O + Oxygen <=> Urate + Hydrogen peroxide (R02107, EC 1.17.3.2). Catalysed by xanthine dehydrogenase/oxidase: 125162181, XDH.

Pyrimidine deoxyribonucleotide biosynthesis, UDP => dTTP (module M00938, complete in this genome)
1. UDP <=> dUDP. Reaction R02018 (RRM1, RRM2B, RRM2), as in step 7 of module M00053.
2. dUDP <=> dUTP. Reaction R02331 (125151833, 125151834, NME3, NME4, NME7, 125158691, NME6, AK9), as in step 8 of module M00053.
3. dUTP => dUMP. dUTP + H2O <=> dUMP + Diphosphate (R02100, EC 3.6.1.23). Catalysed by dUTP diphosphatase: DUT (125168820).
4. dUMP => dTMP. dUMP + 5,10-Methylenetetrahydrofolate <=> Dihydrofolate + dTMP (R02101, EC 2.1.1.45). Catalysed by thymidylate synthase: TYMS (125148924).
5. dTMP => dTDP. ATP + dTMP <=> ADP + dTDP (R02094, EC 2.7.4.9). Catalysed by dTMP kinase: DTYMK (125158924).
6. dTDP <=> dTTP. ATP + dTDP <=> ADP + dTTP (R02093, EC 2.7.4.6). Catalysed by nucleoside-diphosphate kinase: 125151833, 125151834, NME3, NME4, NME7, 125158691, NME6; adenylate/nucleoside-diphosphate kinase: AK9.

Adenine ribonucleotide biosynthesis, IMP => ADP,ATP (module M00049, complete in this genome)
1. IMP => N6-(1,2-Dicarboxyethyl)-AMP. GTP + IMP + L-Aspartate <=> GDP + Orthophosphate + N6-(1,2-Dicarboxyethyl)-AMP (R01135, EC 6.3.4.4). Catalysed by adenylosuccinate synthase: ADSS2 (125155353), ADSS1 (125168918).
2. N6-(1,2-Dicarboxyethyl)-AMP => AMP. N6-(1,2-Dicarboxyethyl)-AMP <=> Fumarate + AMP (R01083, EC 4.3.2.2). Catalysed by adenylosuccinate lyase: ADSL (125170503).
3. AMP <=> ADP. ATP + AMP <=> 2 ADP (R00127, EC 2.7.4.3). Catalysed by adenylate kinase: AK1 (125149917), AK8 (125150815), AK7 (125168147), AK5 (125172963), AK2 (125173247), AK4 (125173463); adenylate kinase: AK6 (125161979); adenylate/nucleoside-diphosphate kinase: AK9. Alternatively: Nucleoside triphosphate + AMP <=> NDP + ADP (R00333, EC 2.7.4.10). Catalysed by nucleoside-triphosphate--adenylate kinase: AK3 (125150670).
4. ADP <=> ATP. ATP + NDP <=> ADP + Nucleoside triphosphate (R00331, EC 2.7.4.6). Catalysed by nucleoside-diphosphate kinase: 125151833, 125151834, NME3, NME4, NME7, 125158691, NME6; adenylate/nucleoside-diphosphate kinase: AK9.

Guanine ribonucleotide biosynthesis, IMP => GDP,GTP (module M00050, complete in this genome)
1. IMP => Xanthosine 5'-phosphate. IMP + NAD+ + H2O <=> Xanthosine 5'-phosphate + NADH + H+ (R01130, EC 1.1.1.205). Catalysed by IMP dehydrogenase: IMPDH2 (125150867), IMPDH1 (125161002).
2. Xanthosine 5'-phosphate => GMP. ATP + Xanthosine 5'-phosphate + Ammonia <=> AMP + Diphosphate + GMP (R01230, EC 6.3.5.2). Catalysed by GMP synthase (glutamine-hydrolysing): GMPS (125175416). Alternatively: ATP + Xanthosine 5'-phosphate + L-Glutamine + H2O <=> AMP + Diphosphate + GMP + L-Glutamate (R01231, EC 6.3.5.2). Catalysed by GMP synthase (glutamine-hydrolysing): GMPS.
3. GMP <=> GDP. ATP + GMP <=> ADP + GDP (R00332, EC 2.7.4.8). Catalysed by guanylate kinase: GUK1 (125160063).
4. GDP <=> GTP. ATP + GDP <=> ADP + GTP (R00330, EC 2.7.4.6). Catalysed by nucleoside-diphosphate kinase: 125151833, 125151834, NME3, NME4, NME7, 125158691, NME6; adenylate/nucleoside-diphosphate kinase: AK9.

Pyrimidine ribonucleotide biosynthesis, UMP => UDP/UTP,CDP/CTP (module M00052, complete in this genome)
1. UMP <=> UDP. ATP + UMP <=> ADP + UDP (R00158, EC 2.7.4.14). Catalysed by UMP-CMP kinase: CMPK1 (125173482); UMP-CMP kinase 2, mitochondrial: CMPK2 (125158283).
2. UDP <=> UTP. ATP + UDP <=> ADP + UTP (R00156, EC 2.7.4.6). Catalysed by nucleoside-diphosphate kinase: 125151833, 125151834, NME3, NME4, NME7, 125158691, NME6; adenylate/nucleoside-diphosphate kinase: AK9.
3. UTP => CTP. ATP + UTP + Ammonia <=> ADP + Orthophosphate + CTP (R00571, EC 6.3.4.2). Catalysed by CTP synthase: CTPS2 (125157153), CTPS1 (125173252). Alternatively: ATP + UTP + L-Glutamine + H2O <=> ADP + Orthophosphate + CTP + L-Glutamate (R00573, EC 6.3.4.2). Catalysed by CTP synthase: CTPS2, CTPS1.
4. CTP <=> CDP. ATP + CDP <=> ADP + CTP (R00570, EC 2.7.4.6). Catalysed by nucleoside-diphosphate kinase: 125151833, 125151834, NME3, NME4, NME7, 125158691, NME6; adenylate/nucleoside-diphosphate kinase: AK9.

Guanine ribonucleotide degradation, GMP => Urate (module M00959, complete in this genome)
1. GMP => Guanosine. GMP + H2O <=> Guanosine + Orthophosphate (R01227, EC 3.1.3.5). Catalysed by 5'-nucleotidase: NT5C2, NT5M, NT5C, NT5C1B, NT5DC4, NT5C1A; 5'-nucleotidase: NT5E.
2. Guanosine <=> Guanine. Guanosine + Orthophosphate <=> Guanine + alpha-D-Ribose 1-phosphate (R02147, EC 2.4.2.1). Catalysed by purine-nucleoside phosphorylase: PNP; purine-nucleoside/S-methyl-5'-thioadenosine phosphorylase / adenosine deaminase: LACC1.
3. Guanine => Xanthine. Guanine + H2O <=> Xanthine + Ammonia (R01676, EC 3.5.4.3). Catalysed by guanine deaminase: GDA (125150792).
4. Xanthine => Urate. Reaction R02103 (125162181, XDH), as in step 7 of module M00958. Alternatively: Reaction R02107 (125162181, XDH), as in step 7 of module M00958.

Further reactions
  ADP => AMP. ADP + H2O <=> AMP + Orthophosphate (R00122, EC 3.6.1.5). Catalysed by apyrase: ENTPD1 (125147694), ENTPD8 (125150554), ENTPD3 (125175586).
  Adenine <=> AMP. AMP + Diphosphate <=> Adenine + 5-Phospho-alpha-D-ribose 1-diphosphate (R00190, EC 2.4.2.7). Catalysed by adenine phosphoribosyltransferase: APRT (125158763).
  Hypoxanthine => IMP. IMP + Diphosphate <=> Hypoxanthine + 5-Phospho-alpha-D-ribose 1-diphosphate (R01132, EC 2.4.2.8). Catalysed by hypoxanthine phosphoribosyltransferase: 125150864, HPRT1 (125157367).
  GDP => GMP. GDP + H2O <=> GMP + Orthophosphate (R00328, EC 3.6.1.5, 3.6.1.6). Catalysed by apyrase: ENTPD1, ENTPD8, ENTPD3; ectonucleoside triphosphate diphosphohydrolase 5/6: ENTPD6 (125162004), ENTPD5 (125169110); soluble calcium-activated nucleotidase 1: CANT1 (125152016); ectonucleoside triphosphate diphosphohydrolase 4: ENTPD4 (125163957).
  GMP => IMP. IMP + Ammonia + NADP+ <=> GMP + NADPH + H+ (R01134, EC 1.7.1.7). Catalysed by GMP reductase: GMPR (125166165), GMPR2 (125167372).
  Deoxyguanosine => dGMP. ATP + Deoxyguanosine <=> ADP + dGMP (R01967, EC 2.7.1.113). Catalysed by deoxycitidine/deoxyadenosine/deoxyguanosine kinase: DCK (125164698); deoxyguanosine kinase: DGUOK (125162421).
  dGMP => Deoxyguanosine. dGMP + H2O <=> Deoxyguanosine + Orthophosphate (R01968, EC 3.1.3.5, 3.1.3.89). Catalysed by 5'-nucleotidase: NT5C2, NT5M, NT5C, NT5C1B, NT5DC4, NT5C1A; 5'-deoxynucleotidase: HDDC2 (125165914); 5'-nucleotidase: NT5E.
  Deoxyguanosine <=> Guanine. Deoxyguanosine + Orthophosphate <=> Guanine + 2-Deoxy-D-ribose 1-phosphate (R01969, EC 2.4.2.1). Catalysed by purine-nucleoside phosphorylase: PNP.
  Guanine => GMP. GMP + Diphosphate <=> Guanine + 5-Phospho-alpha-D-ribose 1-diphosphate (R01229, EC 2.4.2.8). Catalysed by hypoxanthine phosphoribosyltransferase: 125150864, HPRT1.
  dGMP <=> dGDP. ATP + dGMP <=> ADP + dGDP (R02090, EC 2.7.4.8). Catalysed by guanylate kinase: GUK1.
  CDP => CMP. CDP + H2O <=> CMP + Orthophosphate (R00514, EC 3.6.1.5). Catalysed by apyrase: ENTPD1, ENTPD8, ENTPD3.
  UMP => Uridine. UMP + H2O <=> Uridine + Orthophosphate (R00963, EC 3.1.3.5). Catalysed by 5'-nucleotidase: NT5C2, NT5M, NT5C, NT5C1B, NT5DC4, NT5C1A; 5'-nucleotidase: NT5E.
  Uridine => UMP. ATP + Uridine <=> ADP + UMP (R00964, EC 2.7.1.48). Catalysed by uridine kinase: UCK1 (125150255), UCK2 (125155402), UCKL1 (125161970).
  Uridine => UMP. GTP + Uridine <=> GDP + UMP (R00968, EC 2.7.1.48). Catalysed by uridine kinase: UCK1, UCK2, UCKL1.
  Uridine <=> Uracil. Uridine + Orthophosphate <=> Uracil + alpha-D-Ribose 1-phosphate (R01876, EC 2.4.2.3). Catalysed by uridine phosphorylase: UPP1 (125160319).
  CMP => Cytidine. CMP + H2O <=> Cytidine + Orthophosphate (R00511, EC 3.1.3.5, 3.1.3.91). Catalysed by 5'-nucleotidase: NT5C2, NT5M, NT5C, NT5C1B, NT5DC4, NT5C1A; 5'-nucleotidase: NT5E; 7-methylguanosine nucleotidase: NT5C3A (125152421), NT5C3B (125158415).
  Cytidine => CMP. ATP + Cytidine <=> ADP + CMP (R00513, EC 2.7.1.48). Catalysed by uridine kinase: UCK1, UCK2, UCKL1.
  CMP <=> CDP. ATP + CMP <=> ADP + CDP (R00512, EC 2.7.4.14). Catalysed by UMP-CMP kinase: CMPK1; UMP-CMP kinase 2, mitochondrial: CMPK2.
  Cytidine => CMP. GTP + Cytidine <=> GDP + CMP (R00517, EC 2.7.1.48). Catalysed by uridine kinase: UCK1, UCK2, UCKL1.
  Cytidine => Uridine. Cytidine + H2O <=> Uridine + Ammonia (R01878, EC 3.5.4.5). Catalysed by cytidine deaminase: CDA (125174039).
  dCTP => dCMP. dCTP + H2O <=> dCMP + Diphosphate (R01668, EC 3.6.1.12). Catalysed by dCTP diphosphatase: DCTPP1 (125153947).
  dCMP => dUMP. dCMP + H2O <=> dUMP + Ammonia (R01663, EC 3.5.4.12). Catalysed by dCMP deaminase: DCTD (125164355).
  dUMP => dUDP. ATP + dUMP <=> ADP + dUDP (R02098, EC 2.7.4.9). Catalysed by dTMP kinase: DTYMK.
  dUMP => Deoxyuridine. dUMP + H2O <=> Deoxyuridine + Orthophosphate (R02102, EC 3.1.3.5, 3.1.3.89). Catalysed by 5'-nucleotidase: NT5C2, NT5M, NT5C, NT5C1B, NT5DC4, NT5C1A; 5'-deoxynucleotidase: HDDC2; 5'-nucleotidase: NT5E.
  Deoxyuridine => dUMP. ATP + Deoxyuridine <=> ADP + dUMP (R02099, EC 2.7.1.21). Catalysed by thymidine kinase: TK1 (125152023), TK2 (125152835).
  dCMP => Deoxycytidine. dCMP + H2O <=> Deoxycytidine + Orthophosphate (R01664, EC 3.1.3.5, 3.1.3.89). Catalysed by 5'-nucleotidase: NT5C2, NT5M, NT5C, NT5C1B, NT5DC4, NT5C1A; 5'-deoxynucleotidase: HDDC2; 5'-nucleotidase: NT5E.
  Deoxycytidine => dCMP. ATP + Deoxycytidine <=> ADP + dCMP (R01666, EC 2.7.1.74). Catalysed by deoxycitidine/deoxyadenosine/deoxyguanosine kinase: DCK.
  dCMP <=> dCDP. ATP + dCMP <=> ADP + dCDP (R01665, EC 2.7.4.14). Catalysed by UMP-CMP kinase: CMPK1; UMP-CMP kinase 2, mitochondrial: CMPK2.
  Deoxycytidine => Deoxyuridine. Deoxycytidine + H2O <=> Deoxyuridine + Ammonia (R02485, EC 3.5.4.5). Catalysed by cytidine deaminase: CDA.
  dTMP => Thymidine. dTMP + H2O <=> Thymidine + Orthophosphate (R01569, EC 3.1.3.5, 3.1.3.89). Catalysed by 5'-nucleotidase: NT5C2, NT5M, NT5C, NT5C1B, NT5DC4, NT5C1A; 5'-deoxynucleotidase: HDDC2; 5'-nucleotidase: NT5E.
  Thymidine => dTMP. ATP + Thymidine <=> ADP + dTMP (R01567, EC 2.7.1.21). Catalysed by thymidine kinase: TK1, TK2.
  Thymidine <=> Thymine. Thymidine + Orthophosphate <=> Thymine + 2-Deoxy-D-ribose 1-phosphate (R01570, EC 2.4.2.4). Catalysed by thymidine phosphorylase: TYMP (125170690).
  dTDP => dTMP. dTDP + H2O <=> dTMP + Orthophosphate (R02092, EC 3.6.1.5). Catalysed by apyrase: ENTPD1, ENTPD8, ENTPD3.
  dTTP => dTDP. dTTP + H2O <=> dTDP + Orthophosphate (R02095, EC 3.6.1.5). Catalysed by apyrase: ENTPD1, ENTPD8, ENTPD3.
  dTTP => dTMP. dTTP + H2O <=> dTMP + Diphosphate (R11323, EC 3.6.1.9, 3.6.1.-). Catalysed by ectonucleotide pyrophosphatase/phosphodiesterase family member 1/3: ENPP3 (125165769), ENPP1 (125166264); putative bifunctional nucleoside triphosphate pyrophosphatase / methyltransferase: ASMTL (125159251).
  Adenosine <=> AMP. ATP + Adenosine <=> ADP + AMP (R00185, EC 2.7.1.20). Catalysed by adenosine kinase: ADK (125147906).
  Adenosine <=> Adenine. Adenosine + Orthophosphate <=> Adenine + alpha-D-Ribose 1-phosphate (R01561, EC 2.4.2.1). Catalysed by purine-nucleoside phosphorylase: PNP; purine-nucleoside/S-methyl-5'-thioadenosine phosphorylase / adenosine deaminase: LACC1.
  Xanthine => Xanthosine 5'-phosphate. Xanthosine 5'-phosphate + Diphosphate <=> Xanthine + 5-Phospho-alpha-D-ribose 1-diphosphate (R02142, EC 2.4.2.8). Catalysed by hypoxanthine phosphoribosyltransferase: 125150864, HPRT1.
  Xanthosine 5'-phosphate => Xanthosine. Xanthosine 5'-phosphate + H2O <=> Xanthosine + Orthophosphate (R02719, EC 3.1.3.5). Catalysed by 5'-nucleotidase: NT5C2, NT5M, NT5C, NT5C1B, NT5DC4, NT5C1A; 5'-nucleotidase: NT5E.
  Xanthosine <=> Xanthine. Xanthosine + Orthophosphate <=> Xanthine + alpha-D-Ribose 1-phosphate (R02297, EC 2.4.2.1). Catalysed by purine-nucleoside phosphorylase: PNP.
  ATP => ADP. ATP + H2O <=> ADP + Orthophosphate (R00086, EC 3.6.1.15, 3.6.1.5, 3.6.1.-). Catalysed by adenosinetriphosphatase: ENTPD2 (125149828); apyrase: ENTPD1, ENTPD8, ENTPD3; nucleoside-triphosphatase: NTPCR (125148046), 125165793.
  ATP => AMP. ATP + H2O <=> AMP + Diphosphate (R00087, EC 3.6.1.9). Catalysed by ectonucleotide pyrophosphatase/phosphodiesterase family member 1/3: ENPP3, ENPP1.
  GTP => GDP. GTP + H2O <=> GDP + Orthophosphate (R00335, EC 3.6.1.5). Catalysed by apyrase: ENTPD1, ENTPD8, ENTPD3.
  GTP => GMP. GTP + H2O <=> GMP + Diphosphate (R00426, EC 3.6.1.9). Catalysed by ectonucleotide pyrophosphatase/phosphodiesterase family member 1/3: ENPP3, ENPP1.
  UTP => UDP. UTP + H2O <=> UDP + Orthophosphate (R00159, EC 3.6.1.5). Catalysed by apyrase: ENTPD1, ENTPD8, ENTPD3.
  UTP => UMP. UTP + H2O <=> UMP + Diphosphate (R00662, EC 3.6.1.9, 3.6.1.-). Catalysed by ectonucleotide pyrophosphatase/phosphodiesterase family member 1/3: ENPP3, ENPP1; putative bifunctional nucleoside triphosphate pyrophosphatase / methyltransferase: ASMTL.
  CTP => CMP. CTP + H2O <=> CMP + Diphosphate (R00515, EC 3.6.1.9, 3.6.1.-). Catalysed by ectonucleotide pyrophosphatase/phosphodiesterase family member 1/3: ENPP3, ENPP1; putative bifunctional nucleoside triphosphate pyrophosphatase / methyltransferase: ASMTL.
  CTP => CDP. CTP + H2O <=> CDP + Orthophosphate (R00569, EC 3.6.1.5). Catalysed by apyrase: ENTPD1, ENTPD8, ENTPD3.
  XTP => Xanthosine 5'-phosphate. XTP + H2O <=> Xanthosine 5'-phosphate + Diphosphate (R02720, EC 3.6.1.66). Catalysed by XTP/dITP diphosphohydrolase: ITPA (125162166).
  dIDP <=> dITP. ATP + dIDP <=> ADP + dITP (R03530, EC 2.7.4.6). Catalysed by nucleoside-diphosphate kinase: 125151833, 125151834, NME3, NME4, NME7, 125158691, NME6; adenylate/nucleoside-diphosphate kinase: AK9.
  dITP => 2'-Deoxyinosine 5'-phosphate. dITP + H2O <=> 2'-Deoxyinosine 5'-phosphate + Diphosphate (R03531, EC 3.6.1.66). Catalysed by XTP/dITP diphosphohydrolase: ITPA.
  2'-Deoxyinosine 5'-phosphate => Deoxyinosine. 2'-Deoxyinosine 5'-phosphate + H2O <=> Deoxyinosine + Orthophosphate (R12958, EC 3.1.3.5, 3.1.3.89). Catalysed by 5'-nucleotidase: NT5C2, NT5M, NT5C, NT5C1B, NT5DC4, NT5C1A; 5'-deoxynucleotidase: HDDC2; 5'-nucleotidase: NT5E.
  Deoxyinosine <=> Hypoxanthine. Deoxyinosine + Orthophosphate <=> Hypoxanthine + 2-Deoxy-D-ribose 1-phosphate (R02748, EC 2.4.2.1). Catalysed by purine-nucleoside phosphorylase: PNP.
  dIDP => 2'-Deoxyinosine 5'-phosphate. dIDP + H2O <=> 2'-Deoxyinosine 5'-phosphate + Orthophosphate (R10235, EC 3.6.1.64). Catalysed by U8 snoRNA-decapping enzyme: NUDT16 (125175741).
  ITP => IDP. ITP + H2O <=> IDP + Orthophosphate (R00719, EC 3.6.1.5). Catalysed by apyrase: ENTPD1, ENTPD8, ENTPD3.
  IDP <=> ITP. ATP + IDP <=> ADP + ITP (R00722, EC 2.7.4.6). Catalysed by nucleoside-diphosphate kinase: 125151833, 125151834, NME3, NME4, NME7, 125158691, NME6; adenylate/nucleoside-diphosphate kinase: AK9.
  IDP => IMP. IDP + H2O <=> IMP + Orthophosphate (R00961, EC 3.6.1.5, 3.6.1.6, 3.6.1.64). Catalysed by apyrase: ENTPD1, ENTPD8, ENTPD3; ectonucleoside triphosphate diphosphohydrolase 5/6: ENTPD6, ENTPD5; soluble calcium-activated nucleotidase 1: CANT1; ectonucleoside triphosphate diphosphohydrolase 4: ENTPD4; U8 snoRNA-decapping enzyme: NUDT16.
  dAMP <=> dADP. ATP + dAMP <=> ADP + dADP (R01547, EC 2.7.4.3). Catalysed by adenylate kinase: AK1, AK8, AK7, AK5, AK2, AK4; adenylate kinase: AK6; adenylate/nucleoside-diphosphate kinase: AK9.
  dAMP => Deoxyadenosine. dAMP + H2O <=> Deoxyadenosine + Orthophosphate (R02088, EC 3.1.3.5, 3.1.3.89). Catalysed by 5'-nucleotidase: NT5C2, NT5M, NT5C, NT5C1B, NT5DC4, NT5C1A; 5'-deoxynucleotidase: HDDC2; 5'-nucleotidase: NT5E.
  Deoxyadenosine => dAMP. ATP + Deoxyadenosine <=> ADP + dAMP (R02089, EC 2.7.1.76). Catalysed by deoxycitidine/deoxyadenosine/deoxyguanosine kinase: DCK.
  Deoxyadenosine => Deoxyinosine. Deoxyadenosine + H2O <=> Deoxyinosine + Ammonia (R02556, EC 3.5.4.4). Catalysed by adenosine deaminase: ADA; adenosine deaminase CECR1: ADA2.
  Deoxyadenosine <=> Adenine. Deoxyadenosine + Orthophosphate <=> Adenine + 2-Deoxy-D-ribose 1-phosphate (R02557, EC 2.4.2.1). Catalysed by purine-nucleoside phosphorylase: PNP.

Modules complete in this genome
  Adenine ribonucleotide biosynthesis, IMP => ADP,ATP (M00049)
  Guanine ribonucleotide biosynthesis, IMP => GDP,GTP (M00050)
  Pyrimidine ribonucleotide biosynthesis, UMP => UDP/UTP,CDP/CTP (M00052)
  Deoxyribonucleotide biosynthesis, ADP/GDP/CDP/UDP => dATP/dGTP/dCTP/dUTP (M00053)
  Pyrimidine deoxyribonucleotide biosynthesis, UDP => dTTP (M00938)
  Guanine ribonucleotide degradation, GMP => Urate (M00959)
  Adenine ribonucleotide degradation, AMP => Urate (M00958)
